A KEGG organism pathway
Organism: Aquitalea sp. USM4 (Prokaryotes > Bacteria > Betaproteobacteria > Aquitalea)
The steps and any description are KEGG's general ones. This genome's genes are matched to them by orthology.

[Reaction sequence 1]
1. ADP => dADP. dADP + Thioredoxin disulfide + H2O <=> Thioredoxin + ADP (R02017, EC 1.17.4.1). Catalysed by ribonucleoside-diphosphate reductase alpha chain: DKK66_13085, DKK66_16925; ribonucleoside-diphosphate reductase beta chain: DKK66_16910.
2. dADP <=> dATP. ATP + dADP <=> ADP + dATP (R01137, EC 2.7.4.6). Catalysed by nucleoside-diphosphate kinase: DKK66_02360.
3. New starting compound: GDP => dGDP. dGDP + Thioredoxin disulfide + H2O <=> GDP + Thioredoxin (R02019, EC 1.17.4.1). Catalysed by ribonucleoside-diphosphate reductase alpha chain: DKK66_13085, DKK66_16925; ribonucleoside-diphosphate reductase beta chain: DKK66_16910.
4. dGDP <=> dGTP. ATP + dGDP <=> ADP + dGTP (R01857, EC 2.7.4.6). Catalysed by nucleoside-diphosphate kinase: DKK66_02360.
5. New starting compound: CDP => dCDP. dCDP + Thioredoxin disulfide + H2O <=> Thioredoxin + CDP (R02024, EC 1.17.4.1). Catalysed by ribonucleoside-diphosphate reductase alpha chain: DKK66_13085, DKK66_16925; ribonucleoside-diphosphate reductase beta chain: DKK66_16910.
6. dCDP <=> dCTP. ATP + dCDP <=> ADP + dCTP (R02326, EC 2.7.4.6). Catalysed by nucleoside-diphosphate kinase: DKK66_02360.
7. New starting compound: UDP <=> dUDP. dUDP + Thioredoxin disulfide + H2O <=> Thioredoxin + UDP (R02018, EC 1.17.4.1). Catalysed by ribonucleoside-diphosphate reductase alpha chain: DKK66_13085, DKK66_16925; ribonucleoside-diphosphate reductase beta chain: DKK66_16910.
8. dUDP <=> dUTP. ATP + dUDP <=> ADP + dUTP (R02331, EC 2.7.4.6). Catalysed by nucleoside-diphosphate kinase: DKK66_02360.

[Reaction sequence 2]
1. UDP <=> dUDP. Reaction R02018 (DKK66_13085, DKK66_16925, DKK66_16910), as in step 7 of reaction sequence 1.
2. dUDP <=> dUTP. Reaction R02331 (DKK66_02360), as in step 8 of reaction sequence 1.
3. dUTP => dUMP. dUTP + H2O <=> dUMP + Diphosphate (R02100, EC 3.6.1.23). Catalysed by dUTP diphosphatase: DKK66_14085.
4. dUMP => dTMP. dUMP + 5,10-Methylenetetrahydrofolate <=> Dihydrofolate + dTMP (R02101, EC 2.1.1.45). Catalysed by thymidylate synthase: DKK66_03170.
5. dTMP => dTDP. ATP + dTMP <=> ADP + dTDP (R02094, EC 2.7.4.9). Catalysed by dTMP kinase: DKK66_11210.
6. dTDP <=> dTTP. ATP + dTDP <=> ADP + dTTP (R02093, EC 2.7.4.6). Catalysed by nucleoside-diphosphate kinase: DKK66_02360.

[Reaction sequence 3]
1. IMP => Xanthosine 5'-phosphate. IMP + NAD+ + H2O <=> Xanthosine 5'-phosphate + NADH + H+ (R01130, EC 1.1.1.205). Catalysed by IMP dehydrogenase: DKK66_02660.
2. Xanthosine 5'-phosphate => GMP. ATP + Xanthosine 5'-phosphate + Ammonia <=> AMP + Diphosphate + GMP (R01230, EC 6.3.5.2). Catalysed by GMP synthase (glutamine-hydrolysing): DKK66_05770, DKK66_12490. Alternatively: ATP + Xanthosine 5'-phosphate + L-Glutamine + H2O <=> AMP + Diphosphate + GMP + L-Glutamate (R01231, EC 6.3.5.2). Catalysed by GMP synthase (glutamine-hydrolysing): DKK66_05770, DKK66_12490.
3. GMP <=> GDP. ATP + GMP <=> ADP + GDP (R00332, EC 2.7.4.8). Catalysed by guanylate kinase: DKK66_04160.
4. GDP <=> GTP. ATP + GDP <=> ADP + GTP (R00330, EC 2.7.4.6). Catalysed by nucleoside-diphosphate kinase: DKK66_02360.

[Reaction sequence 4]
1. UMP <=> UDP. ATP + UMP <=> ADP + UDP (R00158, EC 2.7.4.22). Catalysed by uridylate kinase: DKK66_18090.
2. UDP <=> UTP. ATP + UDP <=> ADP + UTP (R00156, EC 2.7.4.6). Catalysed by nucleoside-diphosphate kinase: DKK66_02360.
3. UTP => CTP. ATP + UTP + Ammonia <=> ADP + Orthophosphate + CTP (R00571, EC 6.3.4.2). Catalysed by CTP synthase: pyrG (DKK66_12535). Alternatively: ATP + UTP + L-Glutamine + H2O <=> ADP + Orthophosphate + CTP + L-Glutamate (R00573, EC 6.3.4.2). Catalysed by CTP synthase: pyrG.
4. CTP <=> CDP. ATP + CDP <=> ADP + CTP (R00570, EC 2.7.4.6). Catalysed by nucleoside-diphosphate kinase: DKK66_02360.

[Reaction sequence 5]
1. IMP => N6-(1,2-Dicarboxyethyl)-AMP. GTP + IMP + L-Aspartate <=> GDP + Orthophosphate + N6-(1,2-Dicarboxyethyl)-AMP (R01135, EC 6.3.4.4). Catalysed by adenylosuccinate synthase: DKK66_02290.
2. N6-(1,2-Dicarboxyethyl)-AMP => AMP. N6-(1,2-Dicarboxyethyl)-AMP <=> Fumarate + AMP (R01083, EC 4.3.2.2). Catalysed by adenylosuccinate lyase: DKK66_04415.
3. AMP <=> ADP. ATP + AMP <=> 2 ADP (R00127, EC 2.7.4.3). Catalysed by adenylate kinase: DKK66_03590.
4. ADP <=> ATP. ATP + NDP <=> ADP + Nucleoside triphosphate (R00331, EC 2.7.4.6). Catalysed by nucleoside-diphosphate kinase: DKK66_02360.

[Reaction sequence 6 (genes listed for only part of it)]
1. AMP => IMP. Reaction R00181. No gene is listed for this step.
2. IMP => Inosine. IMP + H2O <=> Inosine + Orthophosphate (R01126, EC 3.1.3.5). Catalysed by 5'/3'-nucleotidase: DKK66_10520.
3. From the substrate of step 1: AMP => Adenosine. AMP + H2O <=> Adenosine + Orthophosphate (R00183, EC 3.1.3.5). Catalysed by 5'/3'-nucleotidase: DKK66_10520.
4. Adenosine => Inosine. Adenosine + H2O <=> Inosine + Ammonia (R01560, EC 3.5.4.4). Catalysed by purine-nucleoside/S-methyl-5'-thioadenosine phosphorylase / adenosine deaminase: pgeF (DKK66_16930).
5. Inosine <=> Hypoxanthine. Inosine + Orthophosphate <=> Hypoxanthine + alpha-D-Ribose 1-phosphate (R01863, EC 2.4.2.1). Catalysed by purine-nucleoside phosphorylase: deoD (DKK66_10420); purine-nucleoside/S-methyl-5'-thioadenosine phosphorylase / adenosine deaminase: pgeF; purine/pyrimidine-nucleoside phosphorylase: DKK66_15255.
6. Hypoxanthine => Xanthine. Reaction R01768 or R01769. No gene is listed for this step.
7. Xanthine => Urate. Reaction R02103 or R02107. No gene is listed for this step.

[Reaction sequence 7 (genes listed for only part of it)]
1. GMP => Guanosine. GMP + H2O <=> Guanosine + Orthophosphate (R01227, EC 3.1.3.5). Catalysed by 5'/3'-nucleotidase: DKK66_10520.
2. Guanosine <=> Guanine. Guanosine + Orthophosphate <=> Guanine + alpha-D-Ribose 1-phosphate (R02147, EC 2.4.2.1). Catalysed by purine-nucleoside phosphorylase: deoD; purine-nucleoside/S-methyl-5'-thioadenosine phosphorylase / adenosine deaminase: pgeF; purine/pyrimidine-nucleoside phosphorylase: DKK66_15255.
3. Guanine => Xanthine. Reaction R01676. No gene is listed for this step.
4. Xanthine => Urate. Reaction R02103 or R02107. No gene is listed for this step.

[Further reactions]
- Adenine <=> AMP. AMP + Diphosphate <=> Adenine + 5-Phospho-alpha-D-ribose 1-diphosphate (R00190, EC 2.4.2.7). Catalysed by adenine phosphoribosyltransferase: DKK66_04170.
- Adenine => Hypoxanthine. Adenine + H2O <=> Hypoxanthine + Ammonia (R01244, EC 3.5.4.2). Catalysed by adenine deaminase: DKK66_12345.
- Hypoxanthine => IMP. IMP + Diphosphate <=> Hypoxanthine + 5-Phospho-alpha-D-ribose 1-diphosphate (R01132, EC 2.4.2.8). Catalysed by hypoxanthine phosphoribosyltransferase: DKK66_04830.
- GMP => IMP. IMP + Ammonia + NADP+ <=> GMP + NADPH + H+ (R01134, EC 1.7.1.7). Catalysed by GMP reductase: DKK66_14990.
- dGTP => Deoxyguanosine. dGTP + H2O <=> Deoxyguanosine + Triphosphate (R01856, EC 3.1.5.1). Catalysed by dGTPase: DKK66_15175, DKK66_16905.
- dGMP => Deoxyguanosine. dGMP + H2O <=> Deoxyguanosine + Orthophosphate (R01968, EC 3.1.3.5). Catalysed by 5'/3'-nucleotidase: DKK66_10520.
- Deoxyguanosine <=> Guanine. Deoxyguanosine + Orthophosphate <=> Guanine + 2-Deoxy-D-ribose 1-phosphate (R01969, EC 2.4.2.1). Catalysed by purine-nucleoside phosphorylase: deoD.
- Guanine => GMP. GMP + Diphosphate <=> Guanine + 5-Phospho-alpha-D-ribose 1-diphosphate (R01229, EC 2.4.2.8). Catalysed by hypoxanthine phosphoribosyltransferase: DKK66_04830.
- dGMP <=> dGDP. ATP + dGMP <=> ADP + dGDP (R02090, EC 2.7.4.8). Catalysed by guanylate kinase: DKK66_04160.
- Uracil => UMP. UMP + Diphosphate <=> Uracil + 5-Phospho-alpha-D-ribose 1-diphosphate (R00966, EC 2.4.2.9). Catalysed by uracil phosphoribosyltransferase: DKK66_11550.
- UMP => Uridine. UMP + H2O <=> Uridine + Orthophosphate (R00963, EC 3.1.3.5). Catalysed by 5'/3'-nucleotidase: DKK66_10520.
- Uridine => UMP. ATP + Uridine <=> ADP + UMP (R00964, EC 2.7.1.48). Catalysed by uridine kinase: DKK66_10945.
- Uridine => UMP. GTP + Uridine <=> GDP + UMP (R00968, EC 2.7.1.48). Catalysed by uridine kinase: DKK66_10945.
- Uridine => Uracil. Uridine + H2O <=> Uracil + D-Ribose (R01080, EC 3.2.2.3). Catalysed by inosine/uridine nucleosidase: rihB (DKK66_08580).
- Uridine <=> Uracil. Uridine + Orthophosphate <=> Uracil + alpha-D-Ribose 1-phosphate (R01876, EC 2.4.2.2). Catalysed by purine/pyrimidine-nucleoside phosphorylase: DKK66_15255.
- CMP => Cytidine. CMP + H2O <=> Cytidine + Orthophosphate (R00511, EC 3.1.3.5). Catalysed by 5'/3'-nucleotidase: DKK66_10520.
- Cytidine => CMP. ATP + Cytidine <=> ADP + CMP (R00513, EC 2.7.1.48). Catalysed by uridine kinase: DKK66_10945.
- CMP <=> CDP. ATP + CMP <=> ADP + CDP (R00512, EC 2.7.4.25). Catalysed by CMP/dCMP kinase: DKK66_13000.
- Cytidine => CMP. GTP + Cytidine <=> GDP + CMP (R00517, EC 2.7.1.48). Catalysed by uridine kinase: DKK66_10945.
- Cytidine => Uridine. Cytidine + H2O <=> Uridine + Ammonia (R01878, EC 3.5.4.5). Catalysed by cytidine deaminase: DKK66_16955.
- Cytidine <=> Cytosine. Cytidine + Orthophosphate <=> Cytosine + alpha-D-Ribose 1-phosphate (R02296, EC 2.4.2.2). Catalysed by purine/pyrimidine-nucleoside phosphorylase: DKK66_15255.
- dUMP => dUDP. ATP + dUMP <=> ADP + dUDP (R02098, EC 2.7.4.9). Catalysed by dTMP kinase: DKK66_11210.
- dUMP => Deoxyuridine. dUMP + H2O <=> Deoxyuridine + Orthophosphate (R02102, EC 3.1.3.5). Catalysed by 5'/3'-nucleotidase: DKK66_10520.
- Deoxyuridine => dUMP. ATP + Deoxyuridine <=> ADP + dUMP (R02099, EC 2.7.1.21). Catalysed by thymidine kinase: DKK66_14560.
- dCMP => Deoxycytidine. dCMP + H2O <=> Deoxycytidine + Orthophosphate (R01664, EC 3.1.3.5). Catalysed by 5'/3'-nucleotidase: DKK66_10520.
- dCMP <=> dCDP. ATP + dCMP <=> ADP + dCDP (R01665, EC 2.7.4.25). Catalysed by CMP/dCMP kinase: DKK66_13000.
- Deoxycytidine => Deoxyuridine. Deoxycytidine + H2O <=> Deoxyuridine + Ammonia (R02485, EC 3.5.4.5). Catalysed by cytidine deaminase: DKK66_16955.
- dCTP => dUTP. dCTP + H2O <=> dUTP + Ammonia (R02325, EC 3.5.4.13). Catalysed by dCTP deaminase: DKK66_02540.
- dTMP => Thymidine. dTMP + H2O <=> Thymidine + Orthophosphate (R01569, EC 3.1.3.5). Catalysed by 5'/3'-nucleotidase: DKK66_10520.
- Thymidine => dTMP. ATP + Thymidine <=> ADP + dTMP (R01567, EC 2.7.1.21). Catalysed by thymidine kinase: DKK66_14560.
- Thymidine <=> Thymine. Thymidine + Orthophosphate <=> Thymine + 2-Deoxy-D-ribose 1-phosphate (R01570, EC 2.4.2.2, 2.4.2.4). Catalysed by thymidine phosphorylase: deoA (DKK66_10410); purine/pyrimidine-nucleoside phosphorylase: DKK66_15255.
- dTTP => dTMP. dTTP + H2O <=> dTMP + Diphosphate (R11323, EC 3.6.1.-). Catalysed by nucleoside triphosphate pyrophosphatase: DKK66_06180.
- Inosine => Hypoxanthine. Inosine + H2O <=> Hypoxanthine + D-Ribose (R01770, EC 3.2.2.2). Catalysed by inosine/uridine nucleosidase: rihB.
- Adenosine <=> AMP. ATP + Adenosine <=> ADP + AMP (R00185, EC 2.7.1.20). Catalysed by adenosine kinase: DKK66_06035.
- Adenosine <=> Adenine. Adenosine + Orthophosphate <=> Adenine + alpha-D-Ribose 1-phosphate (R01561, EC 2.4.2.1). Catalysed by purine-nucleoside phosphorylase: deoD; purine-nucleoside/S-methyl-5'-thioadenosine phosphorylase / adenosine deaminase: pgeF; purine/pyrimidine-nucleoside phosphorylase: DKK66_15255.
- Xanthine => Xanthosine 5'-phosphate. Xanthosine 5'-phosphate + Diphosphate <=> Xanthine + 5-Phospho-alpha-D-ribose 1-diphosphate (R02142, EC 2.4.2.8). Catalysed by hypoxanthine phosphoribosyltransferase: DKK66_04830.
- Xanthosine 5'-phosphate => Xanthosine. Xanthosine 5'-phosphate + H2O <=> Xanthosine + Orthophosphate (R02719, EC 3.1.3.5). Catalysed by 5'/3'-nucleotidase: DKK66_10520.
- Xanthosine <=> Xanthine. Xanthosine + Orthophosphate <=> Xanthine + alpha-D-Ribose 1-phosphate (R02297, EC 2.4.2.1). Catalysed by purine-nucleoside phosphorylase: deoD; purine/pyrimidine-nucleoside phosphorylase: DKK66_15255.
- ATP => dATP. ATP + Formate <=> dATP + CO2 + H2O (R11634, EC 1.1.98.6). Catalysed by ribonucleoside-triphosphate reductase (formate): DKK66_17940.
- GTP => dGTP. GTP + Formate <=> dGTP + CO2 + H2O (R11633, EC 1.1.98.6). Catalysed by ribonucleoside-triphosphate reductase (formate): DKK66_17940.
- UTP => UMP. UTP + H2O <=> UMP + Diphosphate (R00662, EC 3.6.1.-). Catalysed by nucleoside triphosphate pyrophosphatase: DKK66_06180; UTP pyrophosphatase: DKK66_08155.
- UTP => dUTP. UTP + Formate <=> dUTP + CO2 + H2O (R11635, EC 1.1.98.6). Catalysed by ribonucleoside-triphosphate reductase (formate): DKK66_17940.
- CTP => CMP. CTP + H2O <=> CMP + Diphosphate (R00515, EC 3.6.1.-). Catalysed by nucleoside triphosphate pyrophosphatase: DKK66_06180.
- CTP => dCTP. CTP + Formate <=> dCTP + CO2 + H2O (R11636, EC 1.1.98.6). Catalysed by ribonucleoside-triphosphate reductase (formate): DKK66_17940.
- XTP => Xanthosine 5'-phosphate. XTP + H2O <=> Xanthosine 5'-phosphate + Diphosphate (R02720, EC 3.6.1.66). Catalysed by XTP/dITP diphosphohydrolase: rdgB (DKK66_04610).
- dIDP <=> dITP. ATP + dIDP <=> ADP + dITP (R03530, EC 2.7.4.6). Catalysed by nucleoside-diphosphate kinase: DKK66_02360.
- dITP => 2'-Deoxyinosine 5'-phosphate. dITP + H2O <=> 2'-Deoxyinosine 5'-phosphate + Diphosphate (R03531, EC 3.6.1.66). Catalysed by XTP/dITP diphosphohydrolase: rdgB.
- 2'-Deoxyinosine 5'-phosphate => Deoxyinosine. 2'-Deoxyinosine 5'-phosphate + H2O <=> Deoxyinosine + Orthophosphate (R12958, EC 3.1.3.5). Catalysed by 5'/3'-nucleotidase: DKK66_10520.
- Deoxyinosine <=> Hypoxanthine. Deoxyinosine + Orthophosphate <=> Hypoxanthine + 2-Deoxy-D-ribose 1-phosphate (R02748, EC 2.4.2.1). Catalysed by purine-nucleoside phosphorylase: deoD.
- IDP <=> ITP. ATP + IDP <=> ADP + ITP (R00722, EC 2.7.4.6). Catalysed by nucleoside-diphosphate kinase: DKK66_02360.
- dAMP <=> dADP. ATP + dAMP <=> ADP + dADP (R01547, EC 2.7.4.3). Catalysed by adenylate kinase: DKK66_03590.
- dAMP => Deoxyadenosine. dAMP + H2O <=> Deoxyadenosine + Orthophosphate (R02088, EC 3.1.3.5). Catalysed by 5'/3'-nucleotidase: DKK66_10520.
- Deoxyadenosine <=> Adenine. Deoxyadenosine + Orthophosphate <=> Adenine + 2-Deoxy-D-ribose 1-phosphate (R02557, EC 2.4.2.1). Catalysed by purine-nucleoside phosphorylase: deoD.

This pathway is Nucleotide metabolism - Aquitalea sp. USM4.
KEGG pathway aqs01232
Class: Pathway map

[Modules complete in this genome]
- Adenine ribonucleotide biosynthesis, IMP => ADP,ATP (M00049)
- Guanine ribonucleotide biosynthesis, IMP => GDP,GTP (M00050)
- Pyrimidine ribonucleotide biosynthesis, UMP => UDP/UTP,CDP/CTP (M00052)
- Deoxyribonucleotide biosynthesis, ADP/GDP/CDP/UDP => dATP/dGTP/dCTP/dUTP (M00053)
- Pyrimidine deoxyribonucleotide biosynthesis, UDP => dTTP (M00938)
